Heme synthesis in Escherichia coli O55 H7 str CB9615
Subsystem of AGORA2 Escherichia coli O55 H7 str CB9615, a genome-scale metabolic model of Escherichia coli O55 H7 str CB9615, version 2.01. It holds 9 reactions and 8 genes.

- Fe2+ + Protoporphyrin → 2 H+ + Protoheme in the cytosol. Ferrochelatase, Cytosol, encoded by G2583_RS02960.
- Farnesyl diphosphate + H2O + Protoheme → Heme O + Diphosphate in the cytosol. Heme O synthase (EC 2.5.1.-), encoded by G2583_RS02725.
- L-Glutamate 1-semialdehyde ⇌ 5-Amino-4-oxopentanoate in the cytosol. glutamate-1-semialdehyde aminotransferase (EC 5.4.3.8), encoded by G2583_RS00805.
- 2 5-Amino-4-oxopentanoate → 2 H2O + H+ + Porphobilinogen in the cytosol. Porphobilinogen Synthase (EC 4.2.1.24), encoded by G2583_RS02405.
- H2O + 4 Porphobilinogen → Hydroxymethylbilane + 4 Ammonium in the cytosol. Hydroxymethylbilane Synthase (EC 2.5.1.61, 4.3.1.8), encoded by G2583_RS23695.
- Hydroxymethylbilane → H2O + Uroporphyrinogen III in the cytosol. Uroporphyrinogen-Iii Synthase (EC 4.2.1.75), encoded by G2583_RS23690.
- 4 H+ + Uroporphyrinogen III → 4 CO2 + Coproporphyrinogen III in the cytosol. Uroporphyrinogen Decarboxylase (Uroporphyrinogen Iii) (EC 4.1.1.37), encoded by G2583_RS24775.
- Coproporphyrinogen III + 2 H+ + O2 → 2 CO2 + 2 H2O + Protoporphyrinogen IX in the cytosol. Coproporphyrinogen Oxidase (O2 Required) (EC 1.3.3.3), encoded by G2583_RS15255.
- UroporphyrinogenI + 4 H+ → 4 CO2 + Coproporphyrinogen I in the cytosol. uroporphyrinogen decarboxylase (uroporphyrinogen I) (EC 4.1.1.37), encoded by G2583_RS24775.